997879.7 (emmamglass/PATHGENN): Transport
Organism: Bacteroides fragilis CL03T12C07
39 reactions.
The model file names no subsystems; reactions are grouped by the subsystem or pathway that their identifiers have in BiGG, VMH, KEGG or MetaCyc, so a group may be only a fragment of its pathway.

1. iron transport from ferric-dicitrate via ABC system (periplasm)
   H2O [extracellular] + Fe(III)dicitrate [extracellular] + ATP [cytosol] ⇌ ADP [cytosol] + Phosphate [cytosol] + 13 H+ [cytosol] + 2 Citrate [cytosol] + fe3 [cytosol]

2. Tricarboxylate Transport Protein
   Citrate [extracellular] + Isocitrate [extracellular] ⇌ Citrate [cytosol] + Isocitrate [cytosol]

3. ATP phosphohydrolase (polar-amino-acid-importing), EC 3.6.3.21
   L-Tyrosine [extracellular] + H2O [extracellular] + ATP [cytosol] → ADP [cytosol] + Phosphate [cytosol] + H+ [cytosol] + L-Tyrosine [cytosol]

4. Thiamine transport via diffusion (extracellular to periplasm)
   Thiamin [extracellular] ⇌ Thiamin [cytosol]

5. adenosine transport via diffusion (extracellular to periplasm)
   Adenosine [extracellular] ⇌ Adenosine [cytosol]

6. Riboflavin permease
   Riboflavin [extracellular] ⇌ Riboflavin [cytosol]

7. manganese transport in via permease (no H+)
   Mn2+ [extracellular] ⇌ Mn2+ [cytosol]

8. Biotin ABC transporter
   BIOT [extracellular] + H2O [extracellular] + ATP [cytosol] → ADP [cytosol] + Phosphate [cytosol] + H+ [cytosol] + BIOT [cytosol]

9. Mannose-6-phosphate transport via phosphate antiport (periplasm)
   D-mannose-6-phosphate [extracellular] + 2 Phosphate [extracellular] ⇌ 2 Phosphate [cytosol] + D-mannose-6-phosphate [cytosol]

10. MAN6P transport in/out via proton symport
   H+ [extracellular] + D-mannose-6-phosphate [extracellular] ⇌ H+ [cytosol] + D-mannose-6-phosphate [cytosol]

11. Nonpolar-Amino-Acid-Transporting Atpase, EC 3.6.3.22
   L-Tryptophan [extracellular] + H2O [extracellular] + ATP [cytosol] → ADP [cytosol] + Phosphate [cytosol] + L-Tryptophan [cytosol] + H+ [cytosol]

12. Choline Transport Via Abc System
   Choline [extracellular] + H2O [extracellular] + ATP [cytosol] → ADP [cytosol] + Phosphate [cytosol] + H+ [cytosol] + Choline [cytosol]

13. calcium (Ca+2) transport via diffusion (extracellular to periplasm)
   Ca2+ [extracellular] ⇌ Ca2+ [cytosol]

14. Nicotinamide Transport
   Nicotinamide [extracellular] ⇌ Nicotinamide [cytosol]

15. Trans-Rxnavi-26458.Ce.Brachyexp.Deoxycytidine_Deoxycytidine
   Deoxycytidine [extracellular] ⇌ Deoxycytidine [cytosol]

16. Cotransport of L-methionine and H+
   2 L-Methionine [extracellular] + 2 H+ [extracellular] ⇌ 2 L-Methionine [cytosol] + 2 H+ [cytosol]

17. Rxnbwi-115367.Ce
   Co2+ [extracellular] + H2O [extracellular] + ATP [cytosol] ⇌ ADP [cytosol] + Phosphate [cytosol] + H+ [cytosol] + Co2+ [cytosol]

18. magnesium transport in/out via permease (no H+), EC 1.A.35.-.-
   Mg [extracellular] ⇌ Mg [cytosol]

19. Folate Transport (Plasma Membrane)
   Folate [extracellular] ⇌ Folate [cytosol]

20. Cotransport of L-histidine and H+
   2 H+ [extracellular] + 2 L-Histidine [extracellular] ⇌ 2 H+ [cytosol] + 2 L-Histidine [cytosol]

21. Cotransport of L-leucine and H+
   2 L-Leucine [extracellular] + 2 H+ [extracellular] ⇌ 2 H+ [cytosol] + 2 L-Leucine [cytosol]

22. Cotransport of L-phenylalanine and H+
   2 L-Phenylalanine [extracellular] + 2 H+ [extracellular] ⇌ 2 L-Phenylalanine [cytosol] + 2 H+ [cytosol]

23. Light_rxn_1
   2 NADPH [cytosol] + O2 [cytosol] + 14 H+ [cytosol] → 2 H2O [extracellular] + 2 NADP [cytosol] + 12 H+ [extracellular]

24. Pyridoxine active transporter
   H2O [cytosol] + ATP [cytosol] + Pyridoxol [extracellular] → ADP [cytosol] + Phosphate [cytosol] + H+ [cytosol] + Pyridoxol [cytosol]

25. bicarbonate transport (Na/HCO3 cotransport)
   H2CO3 [extracellular] + Na+ [extracellular] ⇌ H2CO3 [cytosol] + Na+ [cytosol]

26. Chloride/Proton Antiport
   2 Cl- [extracellular] + H+ [extracellular] ⇌ H+ [cytosol] + 2 Cl- [cytosol]

27. Cotransport of L-cysteine and H+
   2 H+ [extracellular] + 2 L-Cysteine [extracellular] ⇌ 2 H+ [cytosol] + 2 L-Cysteine [cytosol]

28. sodium independent glutamine/arginine exchange
   L-Arginine [extracellular] + L-Glutamine [extracellular] ⇌ L-Arginine [cytosol] + L-Glutamine [cytosol]

29. Cotransport of L-glycine and H+
   2 Glycine [extracellular] + 2 H+ [extracellular] ⇌ 2 Glycine [cytosol] + 2 H+ [cytosol]

30. L-Valine Transport In Via Sodium Symport
   L-Valine [extracellular] + Na+ [extracellular] ⇌ L-Valine [cytosol] + Na+ [cytosol]

31. Asparagine/Na+ symporter
   L-Asparagine [extracellular] + Na+ [extracellular] ⇌ L-Asparagine [cytosol] + Na+ [cytosol]

32. L-threonine  via sodium symport (periplasm)
   L-Threonine [extracellular] + Na+ [extracellular] ⇌ L-Threonine [cytosol] + Na+ [cytosol]

33. L-Isoleucine Transport In Via Sodium Symport
   L-Isoleucine [extracellular] + Na+ [extracellular] ⇌ L-Isoleucine [cytosol] + Na+ [cytosol]

34. L-Lysine Transport Out Via Proton Antiport Reversible
   L-Lysine [extracellular] + H+ [extracellular] ⇌ L-Lysine [cytosol] + H+ [cytosol]

35. Cotransport of L-alanine and H+
   2 L-Alanine [extracellular] + 2 H+ [extracellular] ⇌ 2 L-Alanine [cytosol] + 2 H+ [cytosol]

36. Cotransport of L-serine and H+
   2 L-Serine [extracellular] + 2 H+ [extracellular] ⇌ 2 L-Serine [cytosol] + 2 H+ [cytosol]

37. aspartate-glutamate peroxisomal shuttle
   L-Glutamate [extracellular] + L-Aspartate [extracellular] ⇌ L-Glutamate [cytosol] + L-Aspartate [cytosol]

38. D-Glucose Transport Via Pep:Pyr Pts
   D-Glucose [extracellular] + Phosphoenolpyruvate [cytosol] → Pyruvate [cytosol] + D-glucose-6-phosphate [cytosol]

39. Na+/Proline-L Symporter
   L-Proline [extracellular] + Na+ [extracellular] ⇌ L-Proline [cytosol] + Na+ [cytosol]